Hpylori_iIT341.v1 (cnapy-org/metabolic-pathway-maps): TCA cycle
Organism: an organism or community that the file does not name
3 reactions.
The model file names no subsystems; reactions are grouped by the subsystem or pathway that their identifiers have in BiGG, VMH, KEGG or MetaCyc, so a group may be only a fragment of its pathway.

- 2-Oxoglutarate + FAD + H2O → CO2 + FADH2 + Succinate in the cytosol. a-ketoglutarate oxidase, no gene assigned.
- Fumarate + Menaquinol 6 ⇌ Menaquinone 6 + Succinate in the cytosol. fumarate reductase (EC 1.3.99.1), no gene assigned.
- L-Malate + Menaquinone 6 → Menaquinol 6 + Oxaloacetate in the cytosol. Malate dehydrogenase (menaquinone 6 as acceptor) (EC 1.1.99.16), no gene assigned.